One subsystem of 1950378.0 (lanl/friendlyNets), a genome-scale metabolic model of Bacteroidales bacterium UBA1176: 3 reactions.
The model file names no subsystems; reactions are grouped by the subsystem or pathway that their identifiers have in BiGG, VMH, KEGG or MetaCyc, so a group may be only a fragment of its pathway.

1. rxn43975_c0, EC 2.7.1.185
   ATP + Mevalonic acid → (3R)-5-hydroxy-3-methyl-3-(phosphonatooxy)pentanoate + ADP + H+  (cytosol)

2. (R)-mevalonate 3-phosphate 5-hosphotransferase, EC 2.7.1.186
   ATP + (3R)-5-hydroxy-3-methyl-3-(phosphonatooxy)pentanoate → (3R)-3-methyl-3,5-bis(phosphonatooxy)pentanoate + ADP + H+  (cytosol)

3. rxn41263_c0, EC 4.1.1.110
   H+ + (3R)-3-methyl-3,5-bis(phosphonatooxy)pentanoate → Isopentenyl phosphate + Phosphate + CO2  (cytosol)

Subsystem: mevalonate pathway III (archaea)